Alanine, aspartate and glutamate metabolism in an organism or community that the file does not name
Subsystem of acMicro-4_SEED_model (celawson87/reverseEcology), a genome-scale metabolic model of an organism or community that the file does not name. It holds 8 reactions and 10 genes.
The model file names no subsystems; reactions are grouped by the subsystem or pathway that their identifiers have in BiGG, VMH, KEGG or MetaCyc, so a group may be only a fragment of its pathway.

- ATP + L-Aspartate + Citrulline ⇌ AMP + L-Argininosuccinate + PPi in the cytosol_0. L-Citrulline:L-aspartate ligase (AMP-forming) (EC 6.3.4.5), encoded by kb|g.261684.CDS.1060.
- L-Argininosuccinate ⇌ Fumarate + L-Arginine in the cytosol_0. N-(L-Argininosuccinate) arginie-lyase (EC 4.3.2.1), encoded by kb|g.261684.CDS.1059.
- L-Aspartate ⇌ NH3 + Fumarate in the cytosol_0. L-Aspartate ammonia-lyase (EC 4.3.1.1), encoded by kb|g.261684.CDS.1101.
- H2O + NAD + L-Alanine ⇌ H+ + Pyruvate + NH3 + NADH in the cytosol_0. L-Alanine:NAD+ oxidoreductase (deaminating) (EC 1.4.1.1), encoded by kb|g.261684.CDS.77.
- ATP + NH3 + L-Glutamate → H+ + Phosphate + L-Glutamine + ADP in the cytosol_0. L-Glutamate:ammonia ligase (ADP-forming) (EC 6.3.1.2), encoded by kb|g.261684.CDS.508 or kb|g.261684.CDS.510.
- D-fructose-6-phosphate + L-Glutamine ⇌ L-Glutamate + D-Glucosamine phosphate in the cytosol_0. L-Glutamine:D-fructose-6-phosphate aminotransferase (hexose (EC 2.6.1.16), encoded by kb|g.261684.CDS.952.
- NADP + 2 L-Glutamate ⇌ H+ + 2-Oxoglutarate + L-Glutamine + NADPH in the cytosol_0. L-Glutamate:NADP+ oxidoreductase (transaminating) (EC 1.4.1.13), encoded by kb|g.261684.CDS.361 and kb|g.261684.CDS.362.
- GABA + 2-Oxoglutarate ⇌ 4-Oxobutanoate + L-Glutamate in the cytosol_0. 4-Aminobutanoate:2-oxoglutarate aminotransferase (EC 2.6.1.19), encoded by kb|g.261684.CDS.79.

Genes: kb|g.261684.CDS.1059, kb|g.261684.CDS.508, kb|g.261684.CDS.510, kb|g.261684.CDS.952, kb|g.261684.CDS.1060, kb|g.261684.CDS.361, kb|g.261684.CDS.362, kb|g.261684.CDS.77, kb|g.261684.CDS.79, kb|g.261684.CDS.1101